Pathway: Biosynthesis of secondary metabolites - Chromobacterium sp. ATCC 53434 (part 3 of 3)
KEGG pathway chro01110
Organism: Chromobacterium sp. ATCC 53434 (Prokaryotes > Bacteria > Betaproteobacteria > Chromobacterium)
The steps and any description are KEGG's general ones. This genome's genes are matched to them by orthology.

## Further reactions
ATP + Glycerol <=> ADP + sn-Glycerol 3-phosphate (R00847, EC 2.7.1.30). Catalysed by glycerol kinase: glpK (CXB49_21080).
Links Triacylglycerol and 1,2-Diacyl-sn-glycerol. Triacylglycerol + H2O <=> 1,2-Diacyl-sn-glycerol + Fatty acid (R02250, EC 3.1.1.3). Catalysed by triacylglycerol lipase: CXB49_08175.
Phosphatidate <=> CDP-diacylglycerol. CDP-diacylglycerol + H2O <=> CMP + Phosphatidate (R01797, EC 3.6.1.26). Catalysed by CDP-diacylglycerol pyrophosphatase: CXB49_19525.
CDP-diacylglycerol <=> Phosphatidylserine. CDP-diacylglycerol + L-Serine <=> CMP + Phosphatidylserine (R01800, EC 2.7.8.8). Catalysed by CDP-diacylglycerol---serine O-phosphatidyltransferase: CXB49_16615.
Phosphatidylserine <=> Phosphatidylethanolamine. Phosphatidylserine <=> Phosphatidylethanolamine + CO2 (R02055, EC 4.1.1.65). Catalysed by phosphatidylserine decarboxylase: psd (CXB49_22685).
Phosphatidate <=> CDP-diacylglycerol. CTP + Phosphatidate <=> Diphosphate + CDP-diacylglycerol (R01799, EC 2.7.7.41). Catalysed by phosphatidate cytidylyltransferase: CXB49_08940.
CDP-diacylglycerol <=> Phosphatidylcholine. CDP-diacylglycerol + Choline <=> CMP + Phosphatidylcholine (R05794, EC 2.7.8.24). Catalysed by phosphatidylcholine synthase: CXB49_03520.
Phosphatidate <=> 1-Acyl-sn-glycerol 3-phosphate. Phosphatidate + CoA <=> 1-Acyl-sn-glycerol 3-phosphate + Acyl-CoA (R02241, EC 2.3.1.51). Catalysed by 1-acyl-sn-glycerol-3-phosphate acyltransferase: CXB49_14135, CXB49_18195.
Phosphatidylcholine <=> 1,2-Diacyl-sn-glycerol. Phosphatidylcholine + H2O <=> 1,2-Diacyl-sn-glycerol + Choline phosphate (R01312, EC 3.1.4.3). Catalysed by phospholipase C: CXB49_01450.
1,2-Diacyl-sn-glycerol <=> Phosphatidate. ATP + 1,2-Diacyl-sn-glycerol <=> ADP + Phosphatidate (R02240, EC 2.7.1.107). Catalysed by diacylglycerol kinase (ATP): CXB49_19325.
Phosphatidylcholine <=> (9Z,12Z,15Z)-Octadecatrienoic acid. Phosphatidylcholine + H2O <=> 1-Acyl-sn-glycero-3-phosphocholine + (9Z,12Z,15Z)-Octadecatrienoic acid (R07859, EC 3.1.1.4). Catalysed by phospholipase A1/A2: CXB49_02680.
Phosphatidylcholine <=> (9Z,12Z,15Z)-Octadecatrienoic acid. Phosphatidylcholine + H2O <=> 2-Acyl-sn-glycero-3-phosphocholine + (9Z,12Z,15Z)-Octadecatrienoic acid (R07860, EC 3.1.1.32). Catalysed by phospholipase A1/A2: CXB49_02680.
Phosphatidylethanolamine <=> 1,2-Diacyl-sn-glycerol. Phosphatidylethanolamine + H2O <=> 1,2-Diacyl-sn-glycerol + Ethanolamine phosphate (R02052, EC 3.1.4.3). Catalysed by phospholipase C: CXB49_01450.
Phosphatidylethanolamine <=> Phosphatidyl-N-methylethanolamine. S-Adenosyl-L-methionine + Phosphatidylethanolamine <=> S-Adenosyl-L-homocysteine + Phosphatidyl-N-methylethanolamine (R02056, EC 2.1.1.17). Catalysed by phosphatidylethanolamine/phosphatidyl-N-methylethanolamine N-methyltransferase: CXB49_19840.
Phosphatidyl-N-methylethanolamine <=> Phosphatidyl-N-dimethylethanolamine. S-Adenosyl-L-methionine + Phosphatidyl-N-methylethanolamine <=> S-Adenosyl-L-homocysteine + Phosphatidyl-N-dimethylethanolamine (R03424, EC 2.1.1.71). Catalysed by phosphatidylethanolamine/phosphatidyl-N-methylethanolamine N-methyltransferase: CXB49_19840.
Phosphatidyl-N-dimethylethanolamine <=> Phosphatidylcholine. S-Adenosyl-L-methionine + Phosphatidyl-N-dimethylethanolamine <=> S-Adenosyl-L-homocysteine + Phosphatidylcholine (R01320, EC 2.1.1.71). Catalysed by phosphatidylethanolamine/phosphatidyl-N-methylethanolamine N-methyltransferase: CXB49_19840.
ADP <=> ATP. ATP + NDP <=> ADP + Nucleoside triphosphate (R00331, EC 2.7.4.6). Catalysed by nucleoside-diphosphate kinase: CXB49_03700.
L-Ornithine <=> L-Glutamate 5-semialdehyde. L-Ornithine + 2-Oxoglutarate <=> L-Glutamate 5-semialdehyde + L-Glutamate (R00667, EC 2.6.1.13). Catalysed by ornithine--oxo-acid transaminase: CXB49_05180.
L-Glutamate 5-semialdehyde <=> L-Glutamyl 5-phosphate. L-Glutamate 5-semialdehyde + Orthophosphate + NADP+ <=> L-Glutamyl 5-phosphate + NADPH + H+ (R03313, EC 1.2.1.41). Catalysed by glutamate-5-semialdehyde dehydrogenase: CXB49_19395.
N-Acetyl-L-glutamate 5-semialdehyde <=> N-Acetyl-L-glutamate 5-phosphate. N-Acetyl-L-glutamate 5-semialdehyde + Orthophosphate + NADP+ <=> N-Acetyl-L-glutamate 5-phosphate + NADPH + H+ (R03443, EC 1.2.1.38). Catalysed by N-acetyl-gamma-glutamyl-phosphate reductase: CXB49_02940.
S-Adenosylmethioninamine + Putrescine <=> Spermidine. S-Adenosylmethioninamine + Putrescine <=> 5'-Methylthioadenosine + Spermidine (R01920, EC 2.5.1.16). Catalysed by spermidine synthase: CXB49_18590.
sn-Glycerol 3-phosphate <=> Glycerone phosphate. sn-Glycerol 3-phosphate + NAD+ <=> Glycerone phosphate + NADH + H+ (R00842, EC 1.1.1.94). Catalysed by glycerol-3-phosphate dehydrogenase (NAD(P)+): CXB49_16520.
sn-Glycerol 3-phosphate <=> Glycerone phosphate. sn-Glycerol 3-phosphate + NADP+ <=> Glycerone phosphate + NADPH + H+ (R00844, EC 1.1.1.94). Catalysed by glycerol-3-phosphate dehydrogenase (NAD(P)+): CXB49_16520.
sn-Glycerol 3-phosphate <=> Glycerone phosphate. sn-Glycerol 3-phosphate + FAD <=> Glycerone phosphate + FADH2 (R00848, EC 1.1.5.3). Catalysed by glycerol-3-phosphate dehydrogenase: CXB49_21090.
sn-Glycerol 3-phosphate <=> 1-Acyl-sn-glycerol 3-phosphate. Acyl phosphate + sn-Glycerol 3-phosphate <=> 1-Acyl-sn-glycerol 3-phosphate + Orthophosphate (R12241, EC 2.3.1.275). Catalysed by acyl phosphate:glycerol-3-phosphate acyltransferase: CXB49_02975.
D-Ribulose 5-phosphate <=> D-Xylulose 5-phosphate (R01529, EC 5.1.3.1). Catalysed by ribulose-phosphate 3-epimerase: CXB49_11575.
2-Polyprenyl-6-methoxyphenol <=> 2-Polyprenyl-6-methoxy-1,4-benzoquinone. 2-Polyprenyl-6-methoxyphenol + Oxygen <=> 2-Polyprenyl-6-methoxy-1,4-benzoquinone + H2O (R08773, EC 1.14.13.-). Catalysed by 2-octaprenyl-6-methoxyphenol hydroxylase: CXB49_05875.
2-Polyprenyl-6-methoxy-1,4-benzoquinone <=> 2-Polyprenyl-3-methyl-6-methoxy-1,4-benzoquinone. 2-Polyprenyl-6-methoxy-1,4-benzoquinone + S-Adenosyl-L-methionine <=> 2-Polyprenyl-3-methyl-6-methoxy-1,4-benzoquinone + S-Adenosyl-L-homocysteine (R08774). Catalysed by demethylmenaquinone methyltransferase / 2-methoxy-6-polyprenyl-1,4-benzoquinol methylase: CXB49_17310.
2-Polyprenyl-3-methyl-6-methoxy-1,4-benzoquinone <=> 2-Polyprenyl-3-methyl-5-hydroxy-6-methoxy-1,4-benzoquinone. 2-Polyprenyl-3-methyl-6-methoxy-1,4-benzoquinone + Reduced acceptor + Oxygen <=> 2-Polyprenyl-3-methyl-5-hydroxy-6-methoxy-1,4-benzoquinone + Acceptor + H2O (R08775, EC 1.14.13.-). Catalysed by 3-demethoxyubiquinol 3-hydroxylase: ubiF; 3-demethoxyubiquinol 3-hydroxylase: CXB49_04750.
D-Fructose 6-phosphate <=> D-Fructose 1,6-bisphosphate. ATP + D-Fructose 6-phosphate <=> ADP + D-Fructose 1,6-bisphosphate (R00756, EC 2.7.1.11). Catalysed by ATP-dependent phosphofructokinase / diphosphate-dependent phosphofructokinase: CXB49_13690.
D-Fructose 1,6-bisphosphate <=> Glycerone phosphate + D-Glyceraldehyde 3-phosphate (R01068, EC 4.1.2.13). Catalysed by fructose-bisphosphate aldolase, class II: CXB49_20675.
D-Glyceraldehyde 3-phosphate <=> Glycerone phosphate (R01015, EC 5.3.1.1). Catalysed by triosephosphate isomerase (TIM): CXB49_17570.
D-Glyceraldehyde 3-phosphate <=> 3-Phospho-D-glyceroyl phosphate. D-Glyceraldehyde 3-phosphate + Orthophosphate + NAD+ <=> 3-Phospho-D-glyceroyl phosphate + NADH + H+ (R01061, EC 1.2.1.12). Catalysed by glyceraldehyde 3-phosphate dehydrogenase (phosphorylating): CXB49_04565, gap (CXB49_20690), gap (CXB49_22540).
D-Glyceraldehyde 3-phosphate + D-Fructose 6-phosphate <=> D-Erythrose 4-phosphate + D-Xylulose 5-phosphate. D-Fructose 6-phosphate + D-Glyceraldehyde 3-phosphate <=> D-Erythrose 4-phosphate + D-Xylulose 5-phosphate (R01067, EC 2.2.1.1). Catalysed by transketolase: CXB49_17005, CXB49_18030, CXB49_18035, tkt (CXB49_20695).
D-Glyceraldehyde 3-phosphate + Sedoheptulose 7-phosphate <=> D-Xylulose 5-phosphate + D-Ribose 5-phosphate. Sedoheptulose 7-phosphate + D-Glyceraldehyde 3-phosphate <=> D-Ribose 5-phosphate + D-Xylulose 5-phosphate (R01641, EC 2.2.1.1). Catalysed by transketolase: CXB49_17005, CXB49_18030, CXB49_18035, tkt.
D-Ribose 5-phosphate <=> 5-Phospho-alpha-D-ribose 1-diphosphate. ATP + D-Ribose 5-phosphate <=> AMP + 5-Phospho-alpha-D-ribose 1-diphosphate (R01049, EC 2.7.6.1). Catalysed by ribose-phosphate pyrophosphokinase: CXB49_18165, CXB49_20050.
D-Glyceraldehyde 3-phosphate + Sedoheptulose 7-phosphate <=> D-Erythrose 4-phosphate + D-Fructose 6-phosphate. Sedoheptulose 7-phosphate + D-Glyceraldehyde 3-phosphate <=> D-Erythrose 4-phosphate + D-Fructose 6-phosphate (R08575, EC 2.2.1.2). Catalysed by transaldolase: tal (CXB49_22560).
D-Fructose 6-phosphate <=> D-Fructose 1,6-bisphosphate. D-Fructose 1,6-bisphosphate + H2O <=> D-Fructose 6-phosphate + Orthophosphate (R00762, EC 3.1.3.11). Catalysed by fructose-1,6-bisphosphatase I: CXB49_09655.
D-Fructose 6-phosphate <=> D-Fructose 1,6-bisphosphate. Diphosphate + D-Fructose 6-phosphate <=> Orthophosphate + D-Fructose 1,6-bisphosphate (R00764, EC 2.7.1.90). Catalysed by ATP-dependent phosphofructokinase / diphosphate-dependent phosphofructokinase: CXB49_13690.
2-Oxoadipate <=> Glutaryl-CoA. 2-Oxoadipate + CoA + NAD+ <=> Glutaryl-CoA + CO2 + NADH + H+ (R01933, EC 1.2.1.-). Catalysed by dihydrolipoyl dehydrogenase: CXB49_08830, lpdA; 2-oxoglutarate dehydrogenase E2 component (dihydrolipoamide succinyltransferase): CXB49_16825.
Glutaryl-CoA <=> Crotonoyl-CoA. Glutaryl-CoA + Electron-transferring flavoprotein <=> Crotonoyl-CoA + Reduced electron-transferring flavoprotein + CO2 (R02488, EC 1.3.8.6). Catalysed by glutaryl-CoA dehydrogenase: CXB49_01755.
Indole <=> L-Tryptophan. L-Serine + Indole <=> L-Tryptophan + H2O (R00674, EC 4.2.1.20). Catalysed by tryptophan synthase alpha chain: CXB49_07905; tryptophan synthase beta chain: trpB.
L-Arginine <=> L-Citrulline. L-Arginine + H2O <=> L-Citrulline + Ammonia (R00552, EC 3.5.3.6). Catalysed by arginine deiminase: CXB49_02375.
L-Arginine <=> Agmatine. L-Arginine <=> Agmatine + CO2 (R00566, EC 4.1.1.19). Catalysed by arginine decarboxylase: CXB49_18095; arginine decarboxylase: CXB49_07155, CXB49_12385.
Agmatine <=> N-Carbamoylputrescine. Agmatine + H2O <=> N-Carbamoylputrescine + Ammonia (R01416, EC 3.5.3.12). Catalysed by agmatine deiminase: aguA (CXB49_01525), CXB49_15200.
Prephenate <=> 3-(4-Hydroxyphenyl)pyruvate. Prephenate + NAD+ <=> 3-(4-Hydroxyphenyl)pyruvate + CO2 + NADH + H+ (R01728, EC 1.3.1.12). Catalysed by prephenate dehydrogenase: CXB49_04545.
Isocitrate <=> Oxalosuccinate. Isocitrate + NADP+ <=> Oxalosuccinate + NADPH + H+ (R01899, EC 1.1.1.42). Catalysed by isocitrate dehydrogenase: CXB49_03075.
Oxalosuccinate <=> 2-Oxoglutarate. Oxalosuccinate <=> 2-Oxoglutarate + CO2 (R00268, EC 1.1.1.42). Catalysed by isocitrate dehydrogenase: CXB49_03075.
(S)-Malate <=> Fumarate. (S)-Malate <=> Fumarate + H2O (R01082, EC 4.2.1.2). Catalysed by fumarate hydratase, class I: CXB49_04165; fumarate hydratase, class II: fumC (CXB49_16560).
D-Glucose 1-phosphate <=> alpha-D-Glucose 6-phosphate (R00959, EC 5.4.2.2). Catalysed by phosphomannomutase / phosphoglucomutase: CXB49_11800.
alpha-D-Glucose 6-phosphate <=> beta-D-Glucose 6-phosphate (R02739, EC 5.1.3.15, 5.3.1.9). Catalysed by glucose-6-phosphate 1-epimerase: CXB49_21355; glucose-6-phosphate isomerase: CXB49_10160, CXB49_20310.
beta-D-Glucose 6-phosphate <=> D-Glucono-1,5-lactone 6-phosphate. beta-D-Glucose 6-phosphate + NADP+ <=> D-Glucono-1,5-lactone 6-phosphate + NADPH + H+ (R02736, EC 1.1.1.363, 1.1.1.49). Catalysed by glucose-6-phosphate 1-dehydrogenase: zwf (CXB49_20290).
D-Glucono-1,5-lactone 6-phosphate <=> 6-Phospho-D-gluconate. D-Glucono-1,5-lactone 6-phosphate + H2O <=> 6-Phospho-D-gluconate (R02035, EC 3.1.1.31). Catalysed by 6-phosphogluconolactonase: pgl (CXB49_20295).
beta-D-Glucose 6-phosphate <=> D-Glucono-1,5-lactone 6-phosphate. beta-D-Glucose 6-phosphate + NAD+ <=> D-Glucono-1,5-lactone 6-phosphate + NADH + H+ (R10907, EC 1.1.1.363). Catalysed by glucose-6-phosphate 1-dehydrogenase: zwf.
alpha-D-Glucose 6-phosphate <=> beta-D-Fructose 6-phosphate (R02740, EC 5.3.1.9). Catalysed by glucose-6-phosphate isomerase: CXB49_10160, CXB49_20310.
alpha-D-Glucose 6-phosphate <=> D-Fructose 6-phosphate (R13199, EC 5.3.1.9). Catalysed by glucose-6-phosphate isomerase: CXB49_10160, CXB49_20310.
D-Glucose 1-phosphate <=> D-Glucose 6-phosphate (R08639, EC 5.4.2.2). Catalysed by phosphomannomutase / phosphoglucomutase: CXB49_11800.
D-Glucose 6-phosphate <=> D-Glucose. ATP + D-Glucose <=> ADP + D-Glucose 6-phosphate (R00299, EC 2.7.1.2). Catalysed by glucokinase: CXB49_20300.
D-Gluconic acid <=> 6-Phospho-D-gluconate. ATP + D-Gluconic acid <=> ADP + 6-Phospho-D-gluconate (R01737, EC 2.7.1.12). Catalysed by gluconokinase: CXB49_06750.
D-Glucose 6-phosphate <=> D-Fructose 6-phosphate (R00771, EC 5.3.1.9). Catalysed by glucose-6-phosphate isomerase: CXB49_10160, CXB49_20310.
1D-myo-Inositol 3-phosphate <=> myo-Inositol. 1D-myo-Inositol 3-phosphate + H2O <=> myo-Inositol + Orthophosphate (R01187, EC 3.1.3.25). Catalysed by myo-inositol-1(or 4)-monophosphatase: CXB49_03185, CXB49_21570.
L-Homoserine <=> O-Succinyl-L-homoserine. Succinyl-CoA + L-Homoserine <=> CoA + O-Succinyl-L-homoserine (R01777, EC 2.3.1.46). Catalysed by homoserine O-acetyltransferase/O-succinyltransferase: CXB49_00815.
O-Succinyl-L-homoserine <=> Succinate + L-Cystathionine. O-Succinyl-L-homoserine + L-Cysteine <=> L-Cystathionine + Succinate (R03260, EC 2.5.1.48). Catalysed by cystathionine gamma-synthase: CXB49_18125.
Succinate <=> Succinyl-CoA. ATP + Succinate + CoA <=> ADP + Orthophosphate + Succinyl-CoA (R00405, EC 6.2.1.5). Catalysed by succinyl-CoA synthetase alpha subunit: CXB49_16805; succinyl-CoA synthetase beta subunit: CXB49_16810.
Succinate <=> Fumarate. Quinone + Succinate <=> Hydroquinone + Fumarate (R02164, EC 1.3.5.1). Catalysed by succinate dehydrogenase flavoprotein subunit: sdhA (CXB49_16850); succinate dehydrogenase iron-sulfur subunit: sdhB (CXB49_16845); succinate dehydrogenase cytochrome b subunit: sdhC (CXB49_16860); succinate dehydrogenase membrane anchor subunit: sdhD (CXB49_16855).
L-Threonine <=> Glycine. L-Threonine <=> Glycine + Acetaldehyde (R00751, EC 4.1.2.48). Catalysed by threonine aldolase: CXB49_19495.
L-Threonine <=> 2-Oxobutanoate. L-Threonine <=> 2-Oxobutanoate + Ammonia (R00996, EC 4.3.1.19). Catalysed by threonine dehydratase: ilvA.
Fe-coproporphyrin III <=> Coproporphyrin III. Fe-coproporphyrin III + 2 H+ <=> Coproporphyrin III + Fe2+ (R11329, EC 4.99.1.9). Catalysed by protoporphyrin/coproporphyrin ferrochelatase: CXB49_11360.
Aminofructose 6-phosphate <=> Iminoerythrose 4-phosphate. Aminofructose 6-phosphate + D-Ribose 5-phosphate <=> Iminoerythrose 4-phosphate + Sedoheptulose 7-phosphate (R06590, EC 2.2.1.1). Catalysed by transketolase: CXB49_17005, CXB49_18030, CXB49_18035, tkt.
AMP <=> ADP. ATP + AMP <=> 2 ADP (R00127, EC 2.7.4.3). Catalysed by adenylate kinase: CXB49_04860.
IMP <=> 1-(5'-Phosphoribosyl)-5-formamido-4-imidazolecarboxamide. IMP + H2O <=> 1-(5'-Phosphoribosyl)-5-formamido-4-imidazolecarboxamide (R01127, EC 3.5.4.10). Catalysed by phosphoribosylaminoimidazolecarboxamide formyltransferase / IMP cyclohydrolase: purH (CXB49_22470).
IMP <=> Xanthosine 5'-phosphate. IMP + NAD+ + H2O <=> Xanthosine 5'-phosphate + NADH + H+ (R01130, EC 1.1.1.205). Catalysed by IMP dehydrogenase: CXB49_15810.
Xanthosine 5'-phosphate <=> Xanthine. Xanthosine 5'-phosphate + Diphosphate <=> Xanthine + 5-Phospho-alpha-D-ribose 1-diphosphate (R02142, EC 2.4.2.8). Catalysed by hypoxanthine phosphoribosyltransferase: CXB49_01845.
Xanthosine 5'-phosphate <=> Xanthosine. Xanthosine 5'-phosphate + H2O <=> Xanthosine + Orthophosphate (R02719, EC 3.1.3.5). Catalysed by 5'-nucleotidase: CXB49_06065; 5'-nucleotidase: CXB49_05245; 5'/3'-nucleotidase: CXB49_03015; 5'-nucleotidase / UDP-sugar diphosphatase: ushA (CXB49_13700).
Xanthosine <=> Xanthine. Xanthosine + Orthophosphate <=> Xanthine + alpha-D-Ribose 1-phosphate (R02297, EC 2.4.2.1). Catalysed by purine-nucleoside phosphorylase: deoD (CXB49_02925).
L-Asparagine <=> L-Aspartate. L-Asparagine + H2O <=> L-Aspartate + Ammonia (R00485, EC 3.5.1.1). Catalysed by L-asparaginase: CXB49_13950; L-asparaginase / beta-aspartyl-peptidase: CXB49_18115.
Sulfate <=> Adenylyl sulfate. ATP + Sulfate <=> Diphosphate + Adenylyl sulfate (R00529, EC 2.7.7.4). Catalysed by sulfate adenylyltransferase subunit 1: CXB49_09380; sulfate adenylyltransferase subunit 2: CXB49_09375.
L-Asparagine <=> L-Aspartate. ATP + L-Aspartate + L-Glutamine + H2O <=> AMP + Diphosphate + L-Asparagine + L-Glutamate (R00578, EC 6.3.5.4). Catalysed by asparagine synthase (glutamine-hydrolysing): asnB (CXB49_13800).
N-Acetylornithine <=> L-Ornithine. N-Acetylornithine + H2O <=> Acetate + L-Ornithine (R00669, EC 3.5.1.16). Catalysed by acetylornithine deacetylase: argE (CXB49_10115).
Ethanol <=> Acetaldehyde. Ethanol + NAD+ <=> Acetaldehyde + NADH + H+ (R00754, EC 1.1.1.1). Catalysed by S-(hydroxymethyl)glutathione dehydrogenase / alcohol dehydrogenase: CXB49_00600; acetaldehyde dehydrogenase / alcohol dehydrogenase: CXB49_16475; alcohol dehydrogenase: CXB49_08110; alcohol / (R,R)-butanediol / aldehyde dehydrogenase: CXB49_12325.
5-Phosphoribosylamine <=> 5-Phospho-alpha-D-ribose 1-diphosphate. 5-Phosphoribosylamine + Diphosphate + L-Glutamate <=> L-Glutamine + 5-Phospho-alpha-D-ribose 1-diphosphate + H2O (R01072, EC 2.4.2.14). Catalysed by amidophosphoribosyltransferase: CXB49_09815.
L-Leucine <=> 4-Methyl-2-oxopentanoate. L-Leucine + 2-Oxoglutarate <=> 4-Methyl-2-oxopentanoate + L-Glutamate (R01090, EC 2.6.1.42). Catalysed by branched-chain amino acid aminotransferase: CXB49_12095.
beta-D-Glucose <=> beta-D-Glucose 6-phosphate. ATP + beta-D-Glucose <=> ADP + beta-D-Glucose 6-phosphate (R01600, EC 2.7.1.2). Catalysed by glucokinase: CXB49_20300.
Apo-[acyl-carrier protein] <=> Acyl-carrier protein. CoA + Apo-[acyl-carrier protein] <=> Adenosine 3',5'-bisphosphate + Acyl-carrier protein (R01625, EC 2.7.8.7). Catalysed by holo-[acyl-carrier protein] synthase: CXB49_12210; enterobactin synthetase component D / holo-[acyl-carrier protein] synthase: CXB49_11015.
alpha-D-Glucose <=> alpha-D-Glucose 6-phosphate. ATP + alpha-D-Glucose <=> ADP + alpha-D-Glucose 6-phosphate (R01786, EC 2.7.1.2). Catalysed by glucokinase: CXB49_20300.
(R,R)-Butane-2,3-diol <=> (R)-Acetoin. (R,R)-Butane-2,3-diol + NAD+ <=> (R)-Acetoin + NADH + H+ (R02946, EC 1.1.1.4). Catalysed by meso-butanediol dehydrogenase / (S,S)-butanediol dehydrogenase / diacetyl reductase: CXB49_17000; alcohol / (R,R)-butanediol / aldehyde dehydrogenase: CXB49_12325.
(S)-3-Hydroxybutanoyl-CoA <=> Crotonoyl-CoA. (S)-3-Hydroxybutanoyl-CoA <=> Crotonoyl-CoA + H2O (R03026, EC 4.2.1.150). Catalysed by short-chain-enoyl-CoA hydratase: CXB49_14795.
(S,S)-Butane-2,3-diol <=> (S)-Acetoin. (S,S)-Butane-2,3-diol + NAD+ <=> (S)-Acetoin + NADH + H+ (R03707, EC 1.1.1.76). Catalysed by meso-butanediol dehydrogenase / (S,S)-butanediol dehydrogenase / diacetyl reductase: CXB49_17000.
5-Phosphoribosylamine <=> 5'-Phosphoribosylglycinamide. ATP + 5-Phosphoribosylamine + Glycine <=> ADP + Orthophosphate + 5'-Phosphoribosylglycinamide (R04144, EC 6.3.4.13). Catalysed by phosphoribosylamine---glycine ligase: CXB49_22475.
5'-Phosphoribosylglycinamide <=> 5'-Phosphoribosyl-N-formylglycinamide. 10-Formyltetrahydrofolate + 5'-Phosphoribosylglycinamide <=> Tetrahydrofolate + 5'-Phosphoribosyl-N-formylglycinamide (R04325, EC 2.1.2.2). Catalysed by phosphoribosylglycinamide formyltransferase 1: CXB49_03300.
5'-Phosphoribosyl-N-formylglycinamide <=> 2-(Formamido)-N1-(5'-phosphoribosyl)acetamidine. ATP + 5'-Phosphoribosyl-N-formylglycinamide + L-Glutamine + H2O <=> ADP + Orthophosphate + 2-(Formamido)-N1-(5'-phosphoribosyl)acetamidine + L-Glutamate (R04463, EC 6.3.5.3). Catalysed by phosphoribosylformylglycinamidine synthase: CXB49_11505.
2-(Formamido)-N1-(5'-phosphoribosyl)acetamidine <=> Aminoimidazole ribotide. ATP + 2-(Formamido)-N1-(5'-phosphoribosyl)acetamidine <=> ADP + Orthophosphate + Aminoimidazole ribotide (R04208, EC 6.3.3.1). Catalysed by phosphoribosylformylglycinamidine cyclo-ligase: CXB49_03305.
Aminoimidazole ribotide <=> 5-Carboxyamino-1-(5-phospho-D-ribosyl)imidazole. ATP + Aminoimidazole ribotide + HCO3- <=> ADP + Orthophosphate + 5-Carboxyamino-1-(5-phospho-D-ribosyl)imidazole (R07404, EC 6.3.4.18). Catalysed by 5-(carboxyamino)imidazole ribonucleotide synthase: CXB49_20535.
5-Carboxyamino-1-(5-phospho-D-ribosyl)imidazole <=> 1-(5-Phospho-D-ribosyl)-5-amino-4-imidazolecarboxylate (R07405, EC 5.4.99.18). Catalysed by 5-(carboxyamino)imidazole ribonucleotide mutase: purE (CXB49_20530).
1-(5-Phospho-D-ribosyl)-5-amino-4-imidazolecarboxylate <=> 1-(5'-Phosphoribosyl)-5-amino-4-(N-succinocarboxamide)-imidazole. ATP + 1-(5-Phospho-D-ribosyl)-5-amino-4-imidazolecarboxylate + L-Aspartate <=> ADP + Orthophosphate + 1-(5'-Phosphoribosyl)-5-amino-4-(N-succinocarboxamide)-imidazole (R04591, EC 6.3.2.6). Catalysed by phosphoribosylaminoimidazole-succinocarboxamide synthase: CXB49_20550.
1-(5'-Phosphoribosyl)-5-amino-4-(N-succinocarboxamide)-imidazole <=> 1-(5'-Phosphoribosyl)-5-amino-4-imidazolecarboxamide. 1-(5'-Phosphoribosyl)-5-amino-4-(N-succinocarboxamide)-imidazole <=> Fumarate + 1-(5'-Phosphoribosyl)-5-amino-4-imidazolecarboxamide (R04559, EC 4.3.2.2). Catalysed by adenylosuccinate lyase: CXB49_02100.
1-(5'-Phosphoribosyl)-5-amino-4-imidazolecarboxamide <=> 1-(5'-Phosphoribosyl)-5-formamido-4-imidazolecarboxamide. 10-Formyltetrahydrofolate + 1-(5'-Phosphoribosyl)-5-amino-4-imidazolecarboxamide <=> Tetrahydrofolate + 1-(5'-Phosphoribosyl)-5-formamido-4-imidazolecarboxamide (R04560, EC 2.1.2.3). Catalysed by phosphoribosylaminoimidazolecarboxamide formyltransferase / IMP cyclohydrolase: purH.
2-Octaprenyl-6-methoxy-1,4-benzoquinone <=> 2-Octaprenyl-3-methyl-6-methoxy-1,4-benzoquinone. 2-Octaprenyl-6-methoxy-1,4-benzoquinone + S-Adenosyl-L-methionine <=> 2-Octaprenyl-3-methyl-6-methoxy-1,4-benzoquinone + S-Adenosyl-L-homocysteine (R04990). Catalysed by demethylmenaquinone methyltransferase / 2-methoxy-6-polyprenyl-1,4-benzoquinol methylase: CXB49_17310.
2-Octaprenyl-3-methyl-5-hydroxy-6-methoxy-1,4-benzoquinone <=> Ubiquinone-8. 2-Octaprenyl-3-methyl-5-hydroxy-6-methoxy-1,4-benzoquinone + S-Adenosyl-L-methionine <=> Ubiquinone-8 + S-Adenosyl-L-homocysteine (R05614, EC 2.1.1.64). Catalysed by 2-polyprenyl-6-hydroxyphenyl methylase / 3-demethylubiquinone-9 3-methyltransferase: CXB49_17045.
meso-2,3-Butanediol <=> (R)-Acetoin. meso-2,3-Butanediol + NAD+ <=> (R)-Acetoin + NADH + H+ (R10505, EC 1.1.1.-). Catalysed by meso-butanediol dehydrogenase / (S,S)-butanediol dehydrogenase / diacetyl reductase: CXB49_17000.
UDP-glucose <=> D-Glucose 1-phosphate. UTP + D-Glucose 1-phosphate <=> Diphosphate + UDP-glucose (R00289, EC 2.7.7.9). Catalysed by UTP--glucose-1-phosphate uridylyltransferase: galU (CXB49_01840).
Prephytoene diphosphate <=> all-trans-Phytoene + Diphosphate (R07270, EC 2.5.1.32). Catalysed by 15-cis-phytoene synthase: hpnD.
Enzyme N6-(dihydrolipoyl)lysine + NAD+ <=> Enzyme N6-(lipoyl)lysine + NADH + H+ (R07618, EC 1.8.1.4). Catalysed by dihydrolipoyl dehydrogenase: CXB49_08830, lpdA.

## Other genes on the map
CXB49_04490: phosphate acyltransferase PlsX [K03621; EC 2.3.1.274]
CXB49_18315: Sterol-binding domain protein [K24843]

## Modules complete in this genome
Valine/isoleucine biosynthesis, pyruvate => valine / 2-oxobutanoate => isoleucine (M00019)
Cysteine biosynthesis, serine => cysteine (M00021)
Tryptophan biosynthesis, chorismate => tryptophan (M00023)
Phenylalanine biosynthesis, chorismate => phenylpyruvate => phenylalanine (M00024)
Histidine biosynthesis, PRPP => histidine (M00026)
Glyoxylate cycle (M00012)
Ubiquinone biosynthesis, prokaryotes, chorismate (+ polyprenyl-PP) => ubiquinol (M00117)
Threonine biosynthesis, aspartate => homoserine => threonine (M00018)
Heme biosynthesis, plants and bacteria, glutamate => heme (M00121)
Leucine biosynthesis, 2-oxoisovalerate => 2-oxoisocaproate (M00432)
Siroheme biosynthesis, glutamyl-tRNA => siroheme (M00846)
dTDP-L-Rha biosynthesis, Glc-1P => dTDP-L-Rha (M00793)
Aerobactin biosynthesis, lysine => aerobactin (M00918)
Ubiquinone biosynthesis, O2-independent, prokaryotes, chorismate (+ polyprenyl-PP) => ubiquinol (M00989)
